AGORA2 Staphylococcus aureus subsp aureus 21305: Tryptophan metabolism
Organism: Staphylococcus aureus subsp aureus 21305
9 reactions and 14 genes.

reaction | equation | compartment | EC | gene rule | PMID
ACACT1r: Acetyl Coenzyme A C-Acetyltransferase | 2 Acetyl-CoA <-> Acetoacetyl-CoA + CoA | cytosol | 2.3.1.9 | (SA21305_RS12400 or SA21305_RS06360 or SA21305_RS07030) or (SA21305_RS12400 or SA21305_RS06360) | -
ANS: anthranilate synthase | chorismate + L-glutamine -> anthranilate + L-glutamate + H+ + Pyruvate | cytosol | 4.1.3.27 | 904759.3.2519_1.peg or 904759.3.2520_2.peg | -
ANPRT: anthranilate phosphoribosyltransferase | anthranilate + 5-Phospho-alpha-D-ribose 1-diphosphate -> Diphosphate + N-(5-Phospho-D-ribosyl)anthranilate | cytosol | 2.4.2.18 | 904759.3.2521_5.peg | -
PRAI: phosphoribosylanthranilate isomerase | N-(5-Phospho-D-ribosyl)anthranilate <-> 1-(2-Carboxyphenylamino)-1-deoxy-D-ribulose 5-phosphate | cytosol | 5.3.1.24 | 904759.3.2523_6.peg | -
IGPS: indole-3-glycerol-phosphate synthase | 1-(2-Carboxyphenylamino)-1-deoxy-D-ribulose 5-phosphate + H+ -> C-(3-Indolyl)-glycerol 3-phosphate + CO2 + H2O | cytosol | 4.1.1.48 | 904759.3.2522_9.peg | -
TRPS1: tryptophan synthase (indoleglycerol phosphate) | C-(3-Indolyl)-glycerol 3-phosphate + L-serine -> Glyceraldehyde 3-phosphate + H2O + L-tryptophan | cytosol | 4.2.1.20 | 904759.3.2524_11.peg or 904759.3.2525_10.peg | -
TRPS3r: (1S,2R)-1-C-(indol-3-yl)glycerol 3-phosphate | C-(3-Indolyl)-glycerol 3-phosphate <-> Glyceraldehyde 3-phosphate + Indole | cytosol | 4.2.1.20 | SA21305_RS16840 and SA21305_RS16845 | -
TRPS2: tryptophan synthase (indole) | Indole + L-serine -> H2O + L-tryptophan | cytosol | 4.2.1.122, 4.2.1.20 | SA21305_RS16840 and SA21305_RS16845 | -
ANS2: anthranilate synthase 2 | chorismate + Ammonium -> anthranilate + H2O + H+ + Pyruvate | cytosol | 4.1.3.27 | SA21305_RS16815 and SA21305_RS16820 | -